One subsystem of AGORA2 Staphylococcus aureus subsp aureus VRS1, a genome-scale metabolic model of Staphylococcus aureus subsp aureus VRS1, version 2.01: 9 reactions and 8 genes.

1. acetyl-CoA C-acyltransferase (butanoyl-CoA) (r), EC 2.3.1.16
   Acetyl-CoA + Butanoyl-CoA <=> 3-Oxohexanoyl-CoA + CoA  (cytosol)
   Genes: (MQA_RS07120 or MQA_RS06500 or MQA_RS12950) or (MQA_RS07120 or MQA_RS12950)

2. acetyl-CoA C-acyltransferase (hexanoyl-CoA) (r), EC 2.3.1.16
   Acetyl-CoA + Hexanoyl-CoA (n-C6:0CoA) <=> 3-Oxooctanoyl-CoA + CoA  (cytosol)
   Genes: MQA_RS12950 or MQA_RS07120 or MQA_RS06500

3. acetyl-CoA C-acyltransferase (octanoyl-CoA) (r), EC 2.3.1.16
   Acetyl-CoA + Octanoyl-CoA (n-C8:0CoA) <=> 3-Oxodecanoyl-CoA + CoA  (cytosol)
   Genes: MQA_RS06500 or MQA_RS07120 or MQA_RS12950

4. acetyl-CoA C-acyltransferase (decanoyl-CoA) (r), EC 2.3.1.16
   Acetyl-CoA + Decanoyl-CoA (n-C10:0CoA) <=> 3-Oxododecanoyl-CoA + CoA  (cytosol)
   Genes: MQA_RS12950 or MQA_RS07120 or MQA_RS06500

5. acetyl-CoA C-acyltransferase (dodecanoyl-CoA) (r), EC 2.3.1.16
   Acetyl-CoA + Dodecanoyl-CoA (n-C12:0CoA) <=> 3-Oxotetradecanoyl-CoA + CoA  (cytosol)
   Genes: MQA_RS06500 or MQA_RS07120 or MQA_RS12950

6. acetyl-CoA C-acyltransferase (tetradecanoyl-CoA) (r), EC 2.3.1.16
   Acetyl-CoA + Tetradecanoyl-CoA (n-C14:0CoA) <=> 3-oxopalmitoyl-CoA(4-) + CoA  (cytosol)
   Genes: MQA_RS06500 or MQA_RS07120 or MQA_RS12950

7. Acetyl Coenzyme A Carboxylase, EC 6.4.1.2
   Acetyl-CoA + ATP + Bicarbonate => ADP + H+ + Malonyl-CoA + phosphate  (cytosol)
   Genes: MQA_RS13085 or MQA_RS13090

8. Malonyl Coenzyme A-Acp Transacylase, EC 2.3.1.85
   acyl carrier protein + Malonyl-CoA <=> CoA + Malonyl-[acyl-carrier protein]  (cytosol)
   Genes: MQA_RS11065

9. Acetyl Coenzyme A Acp Transacylase, EC 2.3.1.38
   acyl carrier protein + Acetyl-CoA <=> Acetyl-ACP + CoA  (cytosol)
   Genes: MQA_RS09845 and MQA_RS09850

Subsystem: Fatty acid oxidation